Peptidoglycan biosynthesis in Streptococcus sp. 'group B'
Subsystem of 1319.3 (emmamglass/PATHGENN), a genome-scale metabolic model of Streptococcus sp. 'group B'. It holds 7 reactions and 11 genes.
The model file names no subsystems; reactions are grouped by the subsystem or pathway that their identifiers have in BiGG, VMH, KEGG or MetaCyc, so a group may be only a fragment of its pathway.
Gene identifiers with a prefix, such as lsg:lse_1999, appear to be sequence matches in KEGG and can belong to other species.

reaction | equation | compartment | EC | gene rule | PMID
Undecaprenyl-diphosphate phosphohydrolase | Bactoprenyl diphosphate + H2O => Phosphate + 2 H+ + Undecaprenylphosphate | cytosol | 3.6.1.27 | lsg:lse_1999 or sag:SAG0138 or sagt:GBSCOH1_1274 or psed:DM292_00360 | -
Udpmurac(Oyl-L-Ala-D-Gamma-Glu-L-Lys-D-Ala-D-Ala):Undecaprenyl-Phosphate Phospho-N-Acetylmuramoyl-Pentapeptide-Transferase | Undecaprenylphosphate + UDPMurAc(oyl-L-Ala-D-gamma-Glu-L-Lys-D-Ala-D-Ala) <=> UMP + MurAc(oyl-L-Ala-D-gamma-Glu-L-Lys-D-Ala-D-Ala)-diphospho- undecaprenol | cytosol | 2.7.8.13 | sagt:GBSCOH1_0271 | -
Udp-N-Acetylmuramoyl-L-Alanyl-Gamma-D-Glutamyl-Meso-2,6-Diaminopimeloyl-D-Alanyl-D-Alanine:Undecaprenyl-Phosphate Phospho-N-Acetylmuramoyl-Pentapeptide-Transferase | UDP-N-acetylmuramoyl-L-alanyl-D-glutamyl-6-carboxy-L-lysyl-D-alanyl- D-alanine + Undecaprenylphosphate <=> UMP + Undecaprenyl-diphospho-N-acetylmuramoyl-L-alanyl-D-glutamyl-meso-2-6-diaminopimeloyl-D-alanyl-D-alanine | cytosol | 2.7.8.13 | sagt:GBSCOH1_0271 | -
Udp-N-Acetyl-D-Glucosamine:Undecaprenyl-Diphospho-N-Acetylmuramoyl-L-Alanyl-Gamma-D-Glutamyl-Meso-2,6-Diaminopimeloyl-D-Alanyl-D-Alanine 4-Beta-N-Acetylglucosaminlytransferase | Undecaprenyl-diphospho-N-acetylmuramoyl-L-alanyl-D-glutamyl-meso-2-6-diaminopimeloyl-D-alanyl-D-alanine + UDP-N-acetylglucosamine <=> Undecaprenyl-diphospho-N-acetylmuramoyl--N-acetylglucosamine-L-ala-D-glu-meso-2-6-diaminopimeloyl-D-ala-D-ala + UDP | cytosol | 2.4.1.227 | sag:SAG0476 | -
Udp-N-Acetyl-D-Glucosamine:N-Acetyl-Alpha-D-Muramyl(Oyl-L-Ala-Gamma-D-Glu-L-Lys-D-Ala-D-Ala)-Diphosphoundecaprenol 4-Beta-N-Acetylglucosaminlytransferase | MurAc(oyl-L-Ala-D-gamma-Glu-L-Lys-D-Ala-D-Ala)-diphospho- undecaprenol + UDP-N-acetylglucosamine <=> Undecaprenyl-diphospho-N-acetylmuramoyl-(N-acetylglucosamine)-L-alanyl-gamma-D-glutamyl-L-lysyl-D-alanyl-D-alanine + UDP | cytosol | 2.4.1.227 | sag:SAG0476 | -
Udp-N-Acetylmuramoyl-L-Alanyl-D-Glutamate:L-Lysine Gamma-Ligase (Adp-Forming) | L-Lysine + UDP-N-acetylmuramoyl-L-alanyl-D-glutamate + ATP => UDP-N-acetylmuramoyl-L-alanyl-D-glutamyl-L-lysine + ADP + Phosphate + H+ | cytosol | 6.3.2.7 | sagt:GBSCOH1_1262 | -
Udp-N-Acetylmuramoyl-L-Alanyl-D-Glutamyl-L-Lysine:Alanyl-D-Alanine Ligase (Adp-Forming) | UDP-N-acetylmuramoyl-L-alanyl-D-glutamyl-L-lysine + ATP + Ala-Ala <=> UDP-N-acetylmuramoyl-L-alanyl-D-glutamyl-L-lysyl-D-alanyl-D-alanine + ADP + Phosphate + H+ | cytosol | 6.3.2.10 | hmo:HM1_1592 or slac:SKTS_14590 or halk:CUU95_12670 or sagr:SAIL_9130 | -

Genes: sag:SAG0476, sagt:GBSCOH1_0271, lsg:lse_1999, sag:SAG0138, sagt:GBSCOH1_1274, psed:DM292_00360, hmo:HM1_1592, slac:SKTS_14590, halk:CUU95_12670, sagr:SAIL_9130, sagt:GBSCOH1_1262